One subsystem of iGC535 (cristalzucsd/Nitrosomonaseuropaea), a genome-scale metabolic model of an organism or community that the file does not name: 11 reactions and 3 genes.
The model file names no subsystems; reactions are grouped by the subsystem or pathway that their identifiers have in BiGG, VMH, KEGG or MetaCyc, so a group may be only a fragment of its pathway.

reaction | equation | compartment | EC | gene rule | PMID
5-hydroxybenzimidazole synthase | 5-amino-1-(5-phospho-D-ribosyl)imidazole => 5-hydroxybenzimidazole + Formate + Ammonium + Phosphate | cytosol | - | - | -
5-hydroxybenzimidazole methyltransferase | 5-hydroxybenzimidazole + 2 S-Adenosyl-L-methionine + NADPH => 2 S-Adenosyl-L-homocysteine + 5,6-Dimethylbenzimidazole + H2O + H+ + NADP+ | cytosol | - | - | -
Adenosylcobinamide-phosphate synthase | Adenosyl-cobyric acid + D-1-Aminopropan-2-ol O-phosphate + ATP => Adenosyl cobinamide phosphate + ADP + H+ + Phosphate | cytosol | 6.3.1.10 | - | -
Precorrin-4 C11-methyltransferase | S-Adenosyl-L-methionine + Cobalt-precorrin 4 => S-Adenosyl-L-homocysteine + Cobalt-precorrin 5 + H+ | cytosol | 2.1.1.133 | ALW85_RS02810 | -
Precorrin-5 C1-methyltransferase | S-Adenosyl-L-methionine + Cobalt-precorrin 5 + H2O => Acetaldehyde + S-Adenosyl-L-homocysteine + Cobalt-precorrin 6 + H+ | cytosol | 2.1.1.- | - | -
Precorrin-6Y C5,15-methyltransferase (decarboxylating) | 2 S-Adenosyl-L-methionine + Cobalt-dihydro-precorrin 6 => 2 S-Adenosyl-L-homocysteine + CO2 + Cobalt-precorrin 8 + H+ | cytosol | 2.1.1.132 | - | -
Precorrin-8X methylmutase | Cobalt-precorrin 8 <=> Cobyrinate | cytosol | 5.4.99.60 | - | -
Cob(II)yrinate a,c-diamide synthase (glutamine-hydrolysing) | 2 ATP + Cobyrinate + 2 L-Glutamine + H2O => 2 ADP + Cob(II)yrinate a,c diamide + 2 L-Glutamate + H+ + Diphosphate | cytosol | - | - | -
Cob(II)yrinic acid a,c-diamide reductase | 2 Cob(II)yrinate a,c diamide + NADH => 2 Cob(I)yrinate a,c diamide + H+ + NAD+ | cytosol | - | ALW85_RS03325 | -
Oxygen Independent coproporphyrinogen-III oxidase | 2 S-Adenosyl-L-methionine + Coproporphyrinogen III + 2 Ferredoxin (oxidized form 4:2) + 2 NADPH => 2 CO2 + 2 5'-Deoxyadenosine + 2 Ferredoxin (reduced form 4:2) + 2 H+ + 2 L-Methionine + 2 NADP+ + Protoporphyrinogen IX | cytosol | - | ALW85_RS01470 | -
Sirohydrochlorin cobaltochelatase | Co2+ + Dihydrosirohydrochlorin => Cobalt-precorrin-2 + 3 H+ | cytosol | 4.99.1.3 | - | -

Genes: ALW85_RS02810, ALW85_RS01470, ALW85_RS03325

Subsystem: Vitamins and Cofactor Biosynthesis